C5-Branched dibasic acid metabolism in Klebsiella oxytoca (strain ATCC 8724 / DSM 4798 / JCM 20051 / NBRC 3318 / NRRL B-199 / KCTC 1686)
Subsystem of Path2Models BMID000000141743, a genome-scale metabolic model of Klebsiella oxytoca (strain ATCC 8724 / DSM 4798 / JCM 20051 / NBRC 3318 / NRRL B-199 / KCTC 1686). It holds 10 reactions and 26 genes.
The model assigns no subsystems; reactions are grouped by the KEGG pathway of their KEGG reaction, so a group may be only a fragment of its pathway. Arrows are two-way because the pipeline did not curate directions.

reaction | equation | compartment | EC | gene rule | PMID
MNXR15483_i: R03898 | H2O + citraconate(2-) ⇌ D-erythro-3-methylmalate(2-) | intracellular | 4.2.1.35 | KOX_10840 or KOX_10845 | -
MNXR14719_i: (2R,3S)-3-methylmalate:NAD+ oxidoreductase | NADH(2-) + CO(2) + 2-oxobutanoate ⇌ D-erythro-3-methylmalate(2-) + NAD(+) | intracellular | 1.1.1.85, 1.1.1.n5 | KOX_10850 | -
MNXR7636_i: (R)-2-Methylmalate hydro-lyase | H2O + citraconate(2-) ⇌ D-citramalate(2-) | intracellular | 4.2.1.35 | KOX_10840 or KOX_10845 | -
MNXR392_i: pyruvate:pyruvate acetaldehydetransferase (decarboxylating) | H(+) + 2 pyruvate ⇌ CO(2) + 2-acetyllactate | intracellular | 2.2.1.6, 4.1.3.18 | KOX_06425 or KOX_06430 or KOX_07445 or KOX_07450 or KOX_10865 or KOX_10870 or KOX_22370 or MetaCyc_GH6O_1293_MONOMER or MetaCyc_GH6O_1294_MONOMER or MetaCyc_GH6O_1507_MONOMER or MetaCyc_GH6O_1508_MONOMER or MetaCyc_GH6O_1911_MONOMER or MetaCyc_GH6O_2216_MONOMER or MetaCyc_GH6O_2217_MONOMER or MetaCyc_GH6O_4539_MONOMER | -
MNXR391_i: 2-Acetolactate carboxy-lyase | H(+) + 2-acetyllactate ⇌ CO(2) + (R)-acetoin | intracellular | 4.1.1.5 | KOX_22365 or MetaCyc_GH6O_4538_MONOMER | -
MNXR6200_i: methyloxaloacetate carboxy-lyase (2-oxobutanoate-forming) | H(+) + 2-methyl-3-oxosuccinate(2-) ⇌ CO(2) + 2-oxobutanoate | intracellular | 1.1.1.n5, 4.1.1.3 | - | -
MNXR5496_i: L-threo-3-Methylaspartate ammonia-lyase | mesaconate + NH4(+) ⇌ threo-3-methyl-L-aspartate(1-) | intracellular | 4.3.1.2 | KOX_14665 | -
MNXR32815_i: L-threo-3-Methylaspartate carboxy-aminomethylmutase | L-glutamate ⇌ threo-3-methyl-L-aspartate(1-) | intracellular | 5.4.99.1 | KOX_14680 or MetaCyc_GH6O_2991_MONOMER or MetaCyc_GH6O_2993_MONOMER | -
MNXR32926_i: R04269 | H(+) + threo-3-methyl-L-aspartate(1-) + 2-oxoglutarate ⇌ H(+) + 2-methyl-3-oxosuccinate(2-) + L-glutamate | intracellular | - | - | -
MNXR3139_i: Itaconate:CoA ligase (ADP-forming) | CoA + itaconate(2-) + ATP ⇌ itaconyl-CoA(5-) + ADP + phosphate | intracellular | 6.2.1.5 | KOX_14600 or KOX_14605 | -

Genes: KOX_10840, KOX_10845, KOX_10850, KOX_06425, KOX_06430, KOX_07445, KOX_07450, KOX_10865, KOX_10870, KOX_22370, MetaCyc_GH6O_1293_MONOMER, MetaCyc_GH6O_1294_MONOMER, MetaCyc_GH6O_1507_MONOMER, MetaCyc_GH6O_1508_MONOMER, MetaCyc_GH6O_1911_MONOMER, MetaCyc_GH6O_2216_MONOMER, MetaCyc_GH6O_2217_MONOMER, MetaCyc_GH6O_4539_MONOMER, KOX_22365, MetaCyc_GH6O_4538_MONOMER, KOX_14680, MetaCyc_GH6O_2991_MONOMER, MetaCyc_GH6O_2993_MONOMER, KOX_14665, KOX_14600, KOX_14605